One subsystem of bin_015 (David-Lee86/min-com-choc), a genome-scale metabolic model of an organism or community that the file does not name: 4 reactions and 4 genes.

1. phosphopantothenate-cysteine ligase
   (R)-4'-phosphopantothenate + L-cysteine + CTP -> (R)-4'-phosphopantothenoyl-L-cysteine + diphosphate + CMP + H+  (cytosol)
   Genes: (bin_015_contig15_136355_136501_+) or (bin_015_contig15_136537_137580_+)

2. N-[(R)-4'-Phosphopantothenoyl]-L-cysteine carboxy-lyase
   H+ + (R)-4'-phosphopantothenoyl-L-cysteine -> 4'-phosphopantetheine + CO2  (cytosol)
   Genes: (bin_015_contig15_136355_136501_+) or (bin_015_contig15_136537_137580_+)

3. ATP:pantetheine-4'-phosphate adenylyltransferase
   H+ + 4'-phosphopantetheine + ATP -> 3'-dephospho-CoA + diphosphate  (cytosol)
   Genes: bin_015_contig25_181909_182208_+

4. ATP:dephospho-CoA 3'-phosphotransferase
   3'-dephospho-CoA + ATP -> CoA + ADP + H+  (cytosol)
   Genes: bin_015_contig20_260786_261622_-

Subsystem: coenzyme A biosynthesis I (prokaryotic)